Phycisphaera-mikurensis (paromita98/RECONSTRUCTION-OF-GENOME-SCALE-METABOLIC-MODEL): linoleate biosynthesis II (animals)
Organism: Phycisphaera mikurensis
33 reactions.

- ATP + CoA + Butyrate -> H+ + AMP + PPi + Butyryl-CoA in the cytosol. Butanoate:CoA ligase (AMP-forming) (EC 6.2.1.3), no gene assigned.
- ATP + CoA + Palmitate -> H+ + AMP + PPi + Palmitoyl-CoA in the cytosol. Palmitate:CoA ligase (AMP-forming) (EC 6.2.1.3), no gene assigned.
- ATP + CoA + fa1 -> AMP + PPi + fa1coa in the cytosol. FACOAL140(ISO) (EC 6.2.1.3), no gene assigned.
- ATP + CoA + fa4 -> AMP + PPi + fa4coa in the cytosol. FACOAL150(anteiso) (EC 6.2.1.3), no gene assigned.
- ATP + CoA + fa3 -> AMP + PPi + fa3coa in the cytosol. FACOAL150(ISO) (EC 6.2.1.3), no gene assigned.
- ATP + CoA + fa6 -> AMP + PPi + fa6coa in the cytosol. FACOAL160(ISO) (EC 6.2.1.3), no gene assigned.
- ATP + CoA + fa12 -> AMP + PPi + fa12coa in the cytosol. FACOAL170(anteiso) (EC 6.2.1.3), no gene assigned.
- ATP + CoA + fa11 -> AMP + PPi + fa11coa in the cytosol. FACOAL170(ISO) (EC 6.2.1.3), no gene assigned.
- ATP + CoA + Myristic acid -> H+ + AMP + PPi + Myristoyl-CoA in the cytosol. acyl-coenzyme A ligase (EC 6.2.1.3), no gene assigned.
- ATP [cytosol] + CoA [cytosol] + H+ [extracellular space] + Decanoate [extracellular space] -> 2 H+ [cytosol] + AMP [cytosol] + PPi [cytosol] + Decanoyl-CoA [cytosol]. fatty-acid-CoA ligase (decanoate transport via vectoral Co-A coupling) (EC 6.2.1.3), no gene assigned.
- ATP [cytosol] + CoA [cytosol] + H+ [extracellular space] + ddca [extracellular space] -> 2 H+ [cytosol] + AMP [cytosol] + PPi [cytosol] + Lauroyl-CoA [cytosol]. fatty-acid-CoA ligase (dodecanoate transport via vectoral Co-A coupling) (EC 6.2.1.3), no gene assigned.
- ATP [cytosol] + CoA [cytosol] + H+ [extracellular space] + Myristic acid [extracellular space] -> 2 H+ [cytosol] + AMP [cytosol] + PPi [cytosol] + Myristoyl-CoA [cytosol]. fatty-acid-CoA ligase (tetradecanoate transport via vectoral Co-A coupling) (EC 6.2.1.3), no gene assigned.
- ATP [cytosol] + CoA [cytosol] + H+ [extracellular space] + tetradecenoate [extracellular space] -> H+ [cytosol] + AMP [cytosol] + PPi [cytosol] + Tetradecenoyl-CoA [cytosol]. fatty-acid-CoA ligase (tetradecenoate transport via vectoral Co-A coupling) (EC 6.2.1.3), no gene assigned.
- ATP [cytosol] + CoA [cytosol] + H+ [extracellular space] + Palmitate [extracellular space] -> 2 H+ [cytosol] + AMP [cytosol] + PPi [cytosol] + Palmitoyl-CoA [cytosol]. fatty-acid-CoA ligase (hexadecanoate transport via vectoral Co-A coupling) (EC 6.2.1.3), no gene assigned.
- ATP [cytosol] + CoA [cytosol] + H+ [extracellular space] + hexadecenoate [extracellular space] -> H+ [cytosol] + AMP [cytosol] + PPi [cytosol] + Hexadecenoyl-CoA [cytosol]. fatty-acid-CoA ligase (hexadecenoate transport via vectoral Co-A coupling) (EC 6.2.1.3), no gene assigned.
- ATP [cytosol] + CoA [cytosol] + H+ [extracellular space] + ocdca [extracellular space] -> 2 H+ [cytosol] + AMP [cytosol] + PPi [cytosol] + strcoa [cytosol]. fatty-acid-CoA ligase (octadecanoate transport via vectoral Co-A coupling) (EC 6.2.1.3), no gene assigned.
- ATP [cytosol] + CoA [cytosol] + H+ [extracellular space] + octadecenoate [extracellular space] -> H+ [cytosol] + AMP [cytosol] + PPi [cytosol] + Octadecenoyl-CoA [cytosol]. fatty-acid-CoA ligase (octadecenoate transport via vectoral Co-A coupling) (EC 6.2.1.3), no gene assigned.
- ATP [cytosol] + CoA [cytosol] + H+ [extracellular space] + Hexanoate [extracellular space] -> 2 H+ [cytosol] + AMP [cytosol] + PPi [cytosol] + Hexanoyl-CoA [cytosol]. fatty-acid-CoA ligase (hexanoate transport via vectoral Co-A coupling) (EC 6.2.1.3), no gene assigned.
- ATP [cytosol] + CoA [cytosol] + H+ [extracellular space] + octanoate [extracellular space] -> 2 H+ [cytosol] + AMP [cytosol] + PPi [cytosol] + Octanoyl-CoA [cytosol]. fatty-acid-CoA ligase (octanoate transport via vectoral Co-A coupling) (EC 6.2.1.3), no gene assigned.
- ATP + CoA + octanoate -> H+ + AMP + PPi + Octanoyl-CoA in the cytosol. octanoyl-CoA ligase (EC 6.2.1.3), no gene assigned.
- ATP + CoA + octadecynoate -> AMP + PPi + Octadecynoyl-CoA in the cytosol. fatty-acid--CoA ligase (octadecynoate) (EC 6.2.1.3), no gene assigned.
- ATP + CoA + ocdca -> H+ + AMP + PPi + strcoa in the cytosol. acyl-coenzyme A ligase (EC 6.2.1.3), no gene assigned.
- ATP + CoA + ddca -> H+ + AMP + PPi + Lauroyl-CoA in the cytosol. acyl-coenzyme A ligase (EC 6.2.1.3), no gene assigned.
- ATP + CoA + Decanoate -> H+ + AMP + PPi + Decanoyl-CoA in the cytosol. fatty-acid--CoA ligase (decanoate), peroxisomal (EC 6.2.1.3), no gene assigned.
- ATP + CoA + Fatty acid (Iso-C16:1) <-> H+ + AMP + PPi + Iso-C16:1 CoA in the cytosol. fatty-acid--CoA ligase (Iso-C16:1) (EC 6.2.1.3), no gene assigned.
- ATP + CoA + Fatty acid (Anteiso-C17:1) <-> H+ + AMP + PPi + Anteiso-C17:1 CoA in the cytosol. fatty-acid--CoA ligase (anteiso-C17:1) (EC 6.2.1.3), no gene assigned.
- ATP + CoA + Fatty acid (Iso-C17:1) <-> H+ + AMP + PPi + Iso-C17:1 CoA in the cytosol. fatty-acid--CoA ligase (Iso-C17:1) (EC 6.2.1.3), no gene assigned.
- ATP + CoA + fa1 -> AMP + PPi + Iso-C14:0 CoA in the cytosol. fatty-acid--CoA ligase (Iso-C14:0) (EC 6.2.1.3), no gene assigned.
- ATP + CoA + fa4 -> AMP + PPi + Anteiso-C15:0 CoA in the cytosol. fatty-acid--CoA ligase (anteiso-C15:0) (EC 6.2.1.3), no gene assigned.
- ATP + CoA + fa3 -> AMP + PPi + Iso-C15:0 CoA in the cytosol. fatty-acid--CoA ligase (Iso-C15:0) (EC 6.2.1.3), no gene assigned.
- ATP + CoA + fa6 -> AMP + PPi + Iso-C16:0 CoA in the cytosol. fatty-acid--CoA ligase (Iso-C16:0) (EC 6.2.1.3), no gene assigned.
- ATP + CoA + fa11 -> AMP + PPi + Iso-C17:0 CoA in the cytosol. fatty-acid--CoA ligase (Iso-C17:0) (EC 6.2.1.3), no gene assigned.
- ATP + CoA + Oleate -> H+ + AMP + PPi + cis-octadec-9-enoyl-coa in the cytosol. acyl coa transferase (c18:1(c9)) (EC 6.2.1.3), no gene assigned.